Sulfur cycle - Bacillus velezensis YAU B9601-Y2
KEGG pathway bqy01320
Organism: Bacillus velezensis YAU B9601-Y2 (Prokaryotes > Bacteria > Bacilli > Bacillus)
Projected from a reference pathway through KEGG orthologs, so not all of it need apply to this organism.
Class: Pathway map

## Assimilatory sulfate reduction, sulfate => H2S (module M00176, complete in this genome)
Step 1: Sulfate => Adenylyl sulfate. ATP + Sulfate <=> Diphosphate + Adenylyl sulfate (R00529, EC 2.7.7.4). Catalysed by sulfate adenylyltransferase: sat (MUS_1709).
Step 2: Adenylyl sulfate => 3'-Phosphoadenylyl sulfate. ATP + Adenylyl sulfate <=> ADP + 3'-Phosphoadenylyl sulfate (R00509, EC 2.7.1.25). Catalysed by adenylylsulfate kinase: cysC (MUS_1710).
Step 3: 3'-Phosphoadenylyl sulfate => Sulfite. Thioredoxin + 3'-Phosphoadenylyl sulfate <=> Thioredoxin disulfide + Sulfite + Adenosine 3',5'-bisphosphate (R02021, EC 1.8.4.8). Catalysed by phosphoadenosine phosphosulfate reductase: cysH (MUS_1707).
Step 4: Sulfite => Hydrogen sulfide. Hydrogen sulfide + 3 NADP+ + 3 H2O <=> Sulfite + 3 NADPH + 3 H+ (R00858, EC 1.8.1.2). Catalysed by sulfite reductase (NADPH) flavoprotein alpha-component: yvgR (MUS_3659); sulfite reductase (NADPH) hemoprotein beta-component: yvgQ (MUS_3658).

## Further reactions
* Hydrogen sulfide => L-Cysteine. O-Acetyl-L-serine + Hydrogen sulfide <=> L-Cysteine + Acetate (R00897, EC 2.5.1.47). Catalysed by cysteine synthase: cysK (MUS_0081), ytkP (MUS_3289).

## Modules complete in this genome
* Cysteine biosynthesis, serine => cysteine (M00021)
* Assimilatory sulfate reduction, sulfate => H2S (M00176)
